Lactobacillus taiwanensis strain 111w (Tjmoutinho/Lactobacillus), a genome-scale metabolic model of Lactobacillus taiwanensis: subsystems with one or two reactions
The model file names no subsystems; reactions are grouped by the subsystem or pathway that their identifiers have in BiGG, VMH, KEGG or MetaCyc, so a group may be only a fragment of its pathway.

- H2O + NAD + trans-2-Methyl-5-isopropylhexa-2,5-dienal ⇌ NADH + 2 H+ + trans-2-Methyl-5-isopropylhexa-2,5-dienoic acid in the cytosol. trans-2-Methyl-5-isopropylhexa-2,5-dienal dehydrogenase (EC 1.2.1.-), encoded by 508451_._13_._peg_._828.
- H2O + NAD + cis-2-Methyl-5-isopropylhexa-2,5-dienal ⇌ NADH + 2 H+ + cis-2-Methyl-5-isopropylhexa-2,5-dienoic acid in the cytosol. cis-2-Methyl-5-isopropylhexa-2,5-dienal dehydrogenase (EC 1.2.1.-), encoded by 508451_._13_._peg_._828.
Subsystem: Limonene and pinene degradation

- S-Ribosylhomocysteine → Homocysteine + 4-5-dihydroxy-2-3-pentanedione in the cytosol. S-ribosylhomocysteine lyase (EC 4.4.1.21), encoded by 508451_._13_._peg_._161.
Subsystem: S-adenosyl-L-methionine cycle I

- ATP + D-fructose-6-phosphate ⇌ ADP + H+ + D-fructose-1,6-bisphosphate in the cytosol. ATP:D-fructose-6-phosphate 1-phosphotransferase (EC 2.7.1.11), encoded by 508451_._13_._peg_._1045 or (508451_._13_._peg_._1400 or 508451_._13_._peg_._1401).
- D-fructose-1,6-bisphosphate ⇌ Glycerone-phosphate + Glyceraldehyde3-phosphate in the cytosol. D-fructose-1,6-bisphosphate D-glyceraldehyde-3-phosphate-lyase (glycerone-phosphate-forming) (EC 4.1.2.13), encoded by 508451_._13_._peg_._540.
Subsystem: Methane metabolism

- ATP + CoA + Citrate ⇌ ADP + Phosphate + Acetyl-CoA + Oxaloacetate in the cytosol. acetyl-CoA:oxaloacetate C-acetyltransferase [(pro-S)-carboxymethyl-forming, ADP-phosphorylating] (EC 2.3.3.8), encoded by 508451_._13_._peg_._1905.
- L-Malate ⇌ H2O + Fumarate in the cytosol. (S)-malate hydro-lyase (fumarate-forming) (EC 4.2.1.2), encoded by 508451_._13_._peg_._1102.
Subsystem: Citrate cycle (TCA cycle)

- H2O + PPi → 2 Phosphate + H+ in the cytosol. diphosphate phosphohydrolase (EC 3.6.1.1), encoded by 508451_._13_._peg_._1580.
Subsystem: (aminomethyl)phosphonate degradation

- H2O + N-Acetyl-beta-alanine ⇌ Acetate + beta-Alanine in the cytosol. N-Acetyl-beta-alanine amidohydrolase (EC 3.5.1.21), encoded by 508451_._13_._peg_._1227.
Subsystem: beta-Alanine metabolism

- CTP + Ciliatine ⇌ PPi + H+ + CMPciliatine in the cytosol. CTP:ethanolamine-phosphate cytidylyltransferase (EC 2.7.7.14), encoded by 508451_._13_._peg_._1089.
Subsystem: Phosphonate and phosphinate metabolism

- D-Mucic acid → H2O + 5-Dehydro-4-deoxy-D-glucarate in the cytosol. galactarate hydro-lyase (5-dehydro-4-deoxy-D-glucarate-forming) (EC 4.2.1.42), encoded by 508451_._13_._peg_._1570.
- Phosphate + H+ + GDP-L-galactose ⇌ GDP + L-Galactose 1-phosphate in the cytosol. rxn07493 (EC 2.7.7.-, 2.7.7.69), encoded by 508451_._13_._peg_._385.
Subsystem: Ascorbate and aldarate metabolism

- ATP + Acetate ⇌ ADP + Acetylphosphate in the cytosol. ATP:acetate phosphotransferase (EC 2.7.2.1, 2.7.2.15), encoded by 508451_._13_._peg_._1629 or 508451_._13_._peg_._466.
- Phosphate + Acetyl-CoA ⇌ CoA + Acetylphosphate in the cytosol. acetyl-CoA:phosphate acetyltransferase (EC 2.3.1.8), encoded by 508451_._13_._peg_._1826.
Subsystem: Taurine and hypotaurine metabolism

- H2O + NAD + beta-Alanopine ⇌ NADH + Pyruvate + H+ + beta-Alanine in the cytosol. N-(D-1-carboxyethyl)-beta-alanine:NAD+ oxidoreductase (beta-alanine-forming) (EC 1.5.1.26), encoded by 508451_._13_._peg_._1116.
Subsystem: pyruvate fermentation to opines

- NAD + CoA + Acetaldehyde ⇌ NADH + Acetyl-CoA + H+ in the cytosol. acetaldehyde:NAD+ oxidoreductase (CoA-acetylating) (EC 1.2.1.10), encoded by 508451_._13_._peg_._1871.
- L-Phenylalanine + H+ → CO2 + Phenethylamine in the cytosol. L-phenylalanine carboxy-lyase (phenylethylamine-forming) (EC 4.1.1.28, 4.1.1.53), encoded by 508451_._13_._peg_._502.
Subsystem: Phenylalanine metabolism

- 2 Acetyl-CoA ⇌ CoA + Acetoacetyl-CoA in the cytosol. Acetyl-CoA:acetyl-CoA C-acetyltransferase (EC 2.3.1.9), encoded by 508451_._13_._peg_._442 or 508451_._13_._peg_._442.
- NAD + 1-Alcohol ⇌ NADH + H+ + RCHO in the cytosol. primary_alcohol:NAD+ oxidoreductase (EC 1.1.1.1, 1.1.1.71), encoded by 508451_._13_._peg_._1196 or 508451_._13_._peg_._1871 or 508451_._13_._peg_._359.
Subsystem: Fatty Acid Degradation

- H2O + 2 H+ + Citrulline ⇌ CO2 + NH3 + Ornithine in the cytosol. L-Citrulline N5-carbamoyldihydrolase (EC 3.5.1.20), encoded by 508451_._13_._peg_._1292.
Subsystem: L-proline biosynthesis II (from arginine)

- UDP-N-acetyl-D-mannosamine + Undecaprenyl diphospho N-acetyl-glucosamine ⇌ UDP + N-Acetyl-beta-D-mannosaminyl-1,4-N-acetyl-D- glucosaminyldiphosphoundecaprenol in the cytosol. UDP-N-acetyl-D-mannosamine:N-acetyl-beta-D-glucosaminyldiphosphoundecaprenol beta-1,4-N-acetylmannosaminyltransferase (EC 2.4.1.187), encoded by 508451_._13_._peg_._192.
Subsystem: poly(ribitol phosphate) wall teichoic acid biosynthesis I (B. subtilis)

- S-Adenosyl-L-methionine + Cycloartenol ⇌ S-Adenosyl-homocysteine + H+ + 24-Methylenecycloartanol in the cytosol. rxn07312 (EC 2.1.1.41), encoded by 508451_._13_._peg_._1117.
- S-Adenosyl-L-methionine + Zymosterol ⇌ S-Adenosyl-homocysteine + H+ + Fecosterol in the cytosol. S-Adenosyl-L-methionine:zymosterol C-methyltransferase (EC 2.1.1.41), encoded by 508451_._13_._peg_._1117.
Subsystem: Steroid biosynthesis

- 2 Sucrose ⇌ D-Glucose + 1F-beta-D-Fructosylsucrose in the cytosol. sucrose:sucrose 1'-beta-D-fructosyltransferase (EC 2.4.1.99), encoded by 508451_._13_._peg_._189.
Subsystem: fructan biosynthesis

- Glycerol [cytosol] ⇌ Glycerol [extracellular]. glycerol transport in/out via diffusion reversible, encoded by 508451_._13_._peg_._553.
Subsystem: glycerol degradation I

- ATP + Dephospho-CoA ⇌ Adenine + 2'-(5''-triphosphoribosyl)-3'-dephospho-CoA in the cytosol. ATP:3'-dephospho-CoA 5-triphosphoribosyltransferase (EC 2.4.2.52, 2.7.8.25), encoded by 508451_._13_._peg_._91.
Subsystem: citrate lyase activation

- L-Arginine + Glyceraldehyde3-phosphate ⇌ Phosphate + H+ + L-N2-(2-Carboxyethyl)arginine in the cytosol. rxn03762 (EC 2.5.1.66), encoded by 508451_._13_._peg_._837.
Subsystem: Clavulanic acid biosynthesis

- Sedoheptulose 1,7-bisphosphate ⇌ Glycerone-phosphate + D-Erythrose4-phosphate in the cytosol. Sedoheptulose 1,7-bisphosphate D-glyceraldehyde-3-phosphate-lyase (EC 4.1.2.-, 4.1.2.13), encoded by 508451_._13_._peg_._540.
- Phosphate + D-fructose-6-phosphate → H2O + Acetylphosphate + D-Erythrose4-phosphate in the cytosol. D-fructose-6-phosphate D-erythrose-4-phosphate-lyase (adding phosphate; acetyl-phosphate-forming) (EC 4.1.2.22), encoded by 508451_._13_._peg_._1781.
Subsystem: Carbon fixation in photosynthetic organisms

- H2O + Acetyl-CoA + Acetoacetyl-CoA → CoA + H+ + HMG-CoA in the cytosol. acetyl-CoA:acetoacetyl-CoA C-acetyltransferase (thioester-hydrolysing, carboxymethyl-forming) (EC 2.3.3.10, 4.1.3.5), encoded by 508451_._13_._peg_._440.
Subsystem: Synthesis and degradation of ketone bodies

- CMP + 2 H+ + Plasmenylethanolamine ⇌ CDPethanolamine + 1-Alkenyl-2-acylglycerol in the cytosol. rxn07261 (EC 2.7.8.1), encoded by 508451_._13_._peg_._607.
- CDPethanolamine + 1-Alkyl-2-acylglycerol ⇌ CMP + 2 H+ + 1-Alkyl-2-acylglycerophosphoethanolamine in the cytosol. CDPethanolamine:1-alkyl-2-acylglycerol ethanolaminephosphotransferase (EC 2.7.8.1), encoded by 508451_._13_._peg_._607.
Subsystem: Ether lipid metabolism

- UDP-galactose + Undecaprenylphosphate ⇌ UMP + alpha-D-Galactosyl-diphosphoundecaprenol in the cytosol. UDP galactose:undecaprenyl-phosphate galactose phosphotransferase (EC 2.7.8.6), encoded by 508451_._13_._peg_._1474.
Subsystem: succinoglycan biosynthesis

- H2O + NAD + 1-Hydroxy-2-naphthaldehyde ⇌ NADH + 2 H+ + 1-Hydroxy-2-naphthoate in the cytosol. rxn03921 (EC 1.2.1.-), encoded by 508451_._13_._peg_._828.
- H2O + NAD + o-Formylbenzoic acid ⇌ NADH + 2 H+ + Phthalate in the cytosol. 2-formylbenzoate:NAD+ oxidoreductase (EC 1.2.1.78), encoded by 508451_._13_._peg_._828.
Subsystem: Polycyclic aromatic hydrocarbon degradation

- 2-Oxo-6-aminocaproate → H2O + H+ + delta1-Piperideine-2-carboxylate in the cytosol. 6-Amino-2-oxohexanoate cyclation, no gene assigned.
Subsystem: Lysine degradation

- NAD + trans-3-Chloro-2-propene-1-ol ⇌ NADH + H+ + 3-Chloroallyl aldehyde in the cytosol. trans-3-Chloro-2-propene-1-ol:NAD+ oxidoreductase (EC 1.1.1.1), encoded by 508451_._13_._peg_._1196 or 508451_._13_._peg_._1871 or 508451_._13_._peg_._359.
- NAD + cis-3-Chloro-2-propene-1-ol ⇌ NADH + H+ + cis-3-Chloroallyl aldehyde in the cytosol. cis-3-Chloro-2-propene-1-ol:NAD+ oxidoreductase (EC 1.1.1.1), encoded by 508451_._13_._peg_._1196 or 508451_._13_._peg_._1871 or 508451_._13_._peg_._359.
Subsystem: Chloroalkane and chloroalkene degradation

- S-Adenosyl-L-methionine + Apigenin ⇌ S-Adenosyl-homocysteine + H+ + Acacetin in the cytosol. S-Adenosyl-L-methionine:5,7,4'-trihydroxyflavone 4'-O-methyltransferase (EC 2.1.1.75), encoded by 508451_._13_._peg_._1699.
Subsystem: Flavone and flavonol biosynthesis

- ACTN ⇌ (S)-Acetoin in the cytosol. (R)-Acetoin racemase (EC 5.1.2.4), encoded by 508451_._13_._peg_._1667.
Subsystem: Butanoate metabolism

- Isopentenyldiphosphate + Farnesyldiphosphate → PPi + H+ + trans,trans,cis-Geranylgeranyl diphosphate in the cytosol. Farnesyl diphosphate:Isopentenyl diphosphate farnesyl cistransferase (EC 2.5.1.-), encoded by 508451_._13_._peg_._1706.
Subsystem: rubber biosynthesis

- H2O + NADP + Nitrite ⇌ NADPH + H+ + Nitrate in the cytosol. nitrite:NADP+ oxidoreductase (EC 1.7.1.2, 1.7.1.3), encoded by 508451_._13_._peg_._652.
Subsystem: Nitrogen metabolism

- DMAPP + Leachianone G ⇌ PPi + H+ + Sophoraflavanone G in the cytosol. dimethylallyl-diphosphate:leachianone-G 2''-dimethylallyltransferase (EC 2.5.1.71), encoded by 508451_._13_._peg_._1066.
Subsystem: sophoraflavanone G biosynthesis

- Phosphoenolpyruvate + Glycerone ⇌ Pyruvate + Glycerone-phosphate in the cytosol. Phosphoenolpyruvate:glycerone phosphotransferase (EC 2.7.1.121), encoded by 508451_._13_._peg_._1146 or 508451_._13_._peg_._1146 or 508451_._13_._peg_._1145 or 508451_._13_._peg_._1144.
Subsystem: glycerol degradation V

- NAD + 6-Phospho-D-gluconate ⇌ NADH + CO2 + D-Ribulose5-phosphate in the cytosol. rxn11040 (EC 1.1.1.343, 1.1.1.44), encoded by 508451_._13_._peg_._1362.
Subsystem: heterolactic fermentation

- ADP [cytosol] + Phosphate [cytosol] + 4 H+ [extracellular] ⇌ H2O [cytosol] + ATP [cytosol] + 3 H+ [cytosol]. F(1)-ATPase (EC 3.6.3.14, 7.1.2.2), encoded by 508451_._13_._peg_._83 and 508451_._13_._peg_._84 and 508451_._13_._peg_._85 and 508451_._13_._peg_._86 and 508451_._13_._peg_._87.
Subsystem: ATP biosynthesis

- L-Alanine ⇌ D-Alanine in the cytosol. alanine racemase (EC 5.1.1.1), encoded by 508451_._13_._peg_._789 or 508451_._13_._peg_._1943.
- ATP + 2 D-Alanine → ADP + Phosphate + H+ + Ala-Ala in the cytosol. D-AlanineD-Alanine ligase (ADP-forming) (EC 6.3.2.4), no gene assigned.
Subsystem: D-Alanine metabolism

- CTP + KDO → PPi + H+ + CMP-KDO in the cytosol. CTP:3-deoxy-D-manno-octulosonate cytidylyltransferase (EC 2.7.7.38), encoded by 508451_._13_._peg_._1707.
Subsystem: Lipopolysaccharide biosynthesis

- D-Lactate + Ubiquinone-8 → Pyruvate + Ubiquinol-8 in the cytosol. D-lactate dehydrogenase (EC 1.1.-.-, 1.1.2.4, 1.1.5.-), encoded by 508451_._13_._peg_._1301.
Subsystem: superpathway of methylglyoxal degradation

- NADH + H+ + Ubiquinone-8 → NAD + Ubiquinol-8 in the cytosol. dihydronicotinamide adenine dinucleotide-coenzyme Q reductase (EC 1.6.5.2, 1.6.5.3, 1.6.5.9), encoded by 508451_._13_._peg_._513.
Subsystem: aerobic respiration I (cytochrome c)

- H2O + 2'-Hydroxybiphenyl-2-sulfinate ⇌ Sulfite + 2-Biphenylol in the cytosol. 2'-hydroxybiphenyl-2-sulfinate sulfohydrolase (EC 3.13.1.3), encoded by 508451_._13_._peg_._850.
Subsystem: dibenzothiophene desulfurization

- H2O + 3-Ketolactose ⇌ beta-D-Glucose + 3-Keto-beta-D-galactose in the cytosol. 3-Ketolactose galactohydrolase (EC 3.2.1.23), encoded by 508451_._13_._peg_._1854.
Subsystem: lactose degradation II

- Violaxanthin ⇌ Neoxanthin in the cytosol. violaxanthin-neoxanthin isomerase (epoxide-opening) (EC 5.3.99.9), encoded by 508451_._13_._peg_._2034 or 508451_._13_._peg_._722.
- 9'-cis-Neoxanthin ⇌ 9-cis-Violaxanthin in the cytosol. violaxanthin-neoxanthin isomerase (epoxide-opening) (EC 5.3.99.9), encoded by 508451_._13_._peg_._2034 or 508451_._13_._peg_._722.
Subsystem: Carotenoid biosynthesis

- (Z)-Phenylacetaldehyde oxime ⇌ H2O + Benzyl cyanide in the cytosol. (Z)-phenylacetaldehyde-oxime hydro-lyase (EC 4.99.1.7), encoded by 508451_._13_._peg_._789.
Subsystem: Cyanoamino acid metabolism

- Isopentenyldiphosphate + Geranylgeranyl diphosphate → PPi + H+ + pendp in the cytosol. geranylgeranyl-diphosphate:isopentenyl-diphosphate transtransferase (EC 2.5.1.81), encoded by 508451_._13_._peg_._686.
Subsystem: ophiobolin F biosynthesis

- NADH + H+ + Chloral hydrate ⇌ H2O + NAD + Trichloroethanol in the cytosol. Trichloroethanol:NAD+ oxidoreductase (EC 1.1.1.1), encoded by 508451_._13_._peg_._1196 or 508451_._13_._peg_._1871 or 508451_._13_._peg_._359.
Subsystem: Metabolism of xenobiotics by cytochrome P450

- CMP-N-acetylneuraminate + GM3 ⇌ CMP + H+ + GD3 in the cytosol. CMP-N-acetylneuraminate:alpha-N-acetylneuraminyl-2,3-beta-D-galactoside alpha-2,8-N-acetylneuraminyltransferase (EC 2.4.99.8), encoded by 508451_._13_._peg_._1655.
- H2O + GM1 ⇌ Galactose + GM2 in the cytosol. D-Galactosyl-N-acetyl-D-galactosaminyl-(N-acetylneuraminyl)-D- galactosyl-D-glucosylceramide galactohydrolase (EC 3.2.1.23), encoded by 508451_._13_._peg_._1854.
Subsystem: Glycosphingolipid biosynthesis - ganglio series

- NADPH + H+ + N2-Acetyl-L-aminoadipyl-delta-phosphate → NADP + Phosphate + N2-Acetyl-L-aminoadipate semialdehyde in the cytosol. rxn04658 (EC 1.2.1.-), encoded by 508451_._13_._peg_._828.
Subsystem: L-lysine biosynthesis V

- NAD + Glycerol ⇌ NADH + H+ + D-Glyceraldehyde in the cytosol. Glycerol:NAD+ oxidoreductase (EC 1.1.1.-, 1.1.1.1, 1.1.1.21), encoded by 508451_._13_._peg_._1196 or 508451_._13_._peg_._1871 or 508451_._13_._peg_._359.
Subsystem: Glycerolipid metabolism

- H2O + H+ + 5'-Deoxy-5-fluorocytidine ⇌ NH3 + Doxifluridine in the cytosol. 5'-deoxy-5-fluorocytidine aminohydrolase (EC 3.5.4.5), encoded by 508451_._13_._peg_._1652.
Subsystem: Drug metabolism - other enzymes

- CO2 + 2-Oxobutyrate ⇌ H+ + Methyloxaloacetate in the cytosol. methyloxaloacetate carboxy-lyase (2-oxobutanoate-forming) (EC 4.1.1.3), encoded by 508451_._13_._peg_._645.
Subsystem: C5-Branched dibasic acid metabolism

- ATP + Sedoheptulose7-phosphate ⇌ ADP + H+ + Sedoheptulose 1,7-bisphosphate in the cytosol. ATP:Sedoheptulose 7-phosphate 1-phosphotransferase (EC 2.7.1.11), encoded by 508451_._13_._peg_._1045 or (508451_._13_._peg_._1400 or 508451_._13_._peg_._1401).
Subsystem: sedoheptulose bisphosphate bypass

- NADP + D-glucose-6-phosphate ⇌ NADPH + H+ + 6-phospho-D-glucono-1-5-lactone in the cytosol. D-glucose-6-phosphate:NADP+ 1-oxidoreductase (EC 1.1.1.363, 1.1.1.49), encoded by 508451_._13_._peg_._452.
Subsystem: pentose phosphate pathway (oxidative branch) I

- ATP + L-Glutamate + Dihydropteroate → ADP + Phosphate + H+ + Dihydrofolate in the cytosol. 7,8-dihydropteroate:L-glutamate ligase (ADP-forming) (EC 6.3.2.12, 6.3.2.17), encoded by 508451_._13_._peg_._64 and 508451_._13_._peg_._64.
- ATP + L-Glutamate + Tetrahydrofolate → ADP + Phosphate + H+ + THF-L-glutamate in the cytosol. Tetrahydrofolate:L-glutamate gamma-ligase (ADP-forming) (EC 6.3.2.17), encoded by 508451_._13_._peg_._64 and 508451_._13_._peg_._64.
Subsystem: Folate biosynthesis

- D-Arabinonate ⇌ H2O + 2-Dehydro-3-deoxy-D-xylonate in the cytosol. D-Arabinonate hydro-lyase (EC 4.2.1.5), encoded by 508451_._13_._peg_._418 or 508451_._13_._peg_._558.
Subsystem: superpathway of pentose and pentitol degradation

- NAD + CoA + 3MOP → NADH + CO2 + 2-Methylbutyryl-CoA in the cytosol. (S)-3-methyl-2-oxopentanoate:NAD+ 2-oxidoreductase (CoA-methylbutanoylating) (EC 1.2.1.-, 1.2.1.25), no gene assigned.
Subsystem: L-isoleucine degradation I

- 1-4-Dihydroxy-2-naphthoate + Farnesylfarnesylgeraniol → CO2 + PPi + 2-Demethylmenaquinol 8 in the cytosol. 1,4-dihydroxy-2-naphthoate octaprenyltransferase (EC 2.5.1.74), no gene assigned.
- S-Adenosyl-L-methionine + 2-Demethylmenaquinol 8 → S-Adenosyl-homocysteine + H+ + Menaquinol 8 in the cytosol. S-adenosylmethione:2-demthylmenaquinole methyltransferase (menaquinone 8) (EC 2.1.1.163), no gene assigned.
Subsystem: superpathway of chorismate metabolism

- S-Adenosyl-homocysteine + H+ + BET → S-Adenosyl-L-methionine + Dimethylglycine in the cytosol. S-adenosyl-L-methionine:N,N-dimethylglycine N-methyltransferase (EC 2.1.1.-, 2.1.1.157, 2.1.1.161), no gene assigned.
- S-Adenosyl-homocysteine + H+ + Dimethylglycine → S-Adenosyl-L-methionine + Sarcosine in the cytosol. S-adenosyl-L-methionine:sarcosine N-methyltransferase (EC 2.1.1.-, 2.1.1.156, 2.1.1.157), no gene assigned.
Subsystem: glycine betaine biosynthesis IV (from glycine)

- H2O + NADP + CO2 + Quinol → NADPH + O2 + 2 H+ + 4-Hydroxybenzoate in the cytosol. 4-hydroxybenzoate,NADPH:oxygen oxidoreductase (1-hydroxylating, decarboxylating) (EC 1.14.13.64), no gene assigned.
Subsystem: Benzoate degradation

- NAD + CoA + 4MOP → NADH + CO2 + Isovaleryl-CoA in the cytosol. 4-methyl-2-oxopentanoate:NAD+ oxidoreductase (CoA-mehtylpropanoylating) (EC 1.2.1.25), no gene assigned.
Subsystem: L-leucine degradation I

- UDP-N-acetylglucosamine + Undecaprenylphosphate → UMP + Undecaprenyl diphospho N-acetyl-glucosamine in the cytosol. UDP-N-acetyl-D-glucosamine:undecaprenyl-phosphate N-acetyl-D-glucosamine phosphotransferase (EC 2.7.8.33), no gene assigned.
Subsystem: enterobacterial common antigen biosynthesis

- ocdca + ACP → H2O + Octadecanoyl-ACP in the cytosol. fatty-acyl-ACP hydrolase (EC 3.1.2.14), no gene assigned.
- CoA + CO2 + Acetoacetyl-ACP → Acetyl-CoA + Malonyl-acyl-carrierprotein- in the cytosol. FabH (EC 2.3.1.180), no gene assigned.
Subsystem: Fatty acid biosynthesis